Methane metabolism in Listeria monocytogenes serotype 1/2a str. 99-6370
Subsystem of 1196179.3 (emmamglass/PATHGENN), a genome-scale metabolic model of Listeria monocytogenes serotype 1/2a str. 99-6370. It holds 7 reactions and 11 genes.
The model file names no subsystems; reactions are grouped by the subsystem or pathway that their identifiers have in BiGG, VMH, KEGG or MetaCyc, so a group may be only a fragment of its pathway.
Gene identifiers with a prefix, such as rgl:CS053_14505, appear to be sequence matches in KEGG and can belong to other species.

1. 5,10-methylenetetrahydromethanopterin:glycine hydroxymethyltransferase (rxn15964_c), EC 2.1.2.-, 2.1.2.1
   H4MPT + L-Serine <-> 5,10-Methylenetetrahydromethanopterin + H2O + Glycine  (cytosol)
   Genes: rgl:CS053_14505 or lmo:lmo2539

2. Fructose-Bisphosphate Aldolase, Putative (rxn31335_c), EC 4.1.2.13
   Glyceraldehyde3-phosphate + Glycerone-phosphate <-> D-fructose-1,6-bisphosphate  (cytosol)
   Genes: lmo:lmo2133 or lmn:LM5578_0394 or lmo:lmo2134

3. Phosphofructokinase (rxn34257_c), EC 2.7.1.11
   ATP + D-fructose-6-phosphate <-> ADP + H+ + D-fructose-1,6-bisphosphate  (cytosol)
   Genes: lmo:lmo1571

4. Fructose-1,6-Bisphosphatase, Putative / D-Fructose-1,6-Bisphosphate 1-Phosphohydrolase, Putative / Fbpase, Putative (rxn31218_c), EC 3.1.3.11
   H2O + D-fructose-1,6-bisphosphate <-> Phosphate + D-fructose-6-phosphate  (cytosol)
   Genes: lmo:lmo0830

5. D-Arabino-Hex-3-Ulose-6-Phosphate Isomerase (rxn03644_c), EC 5.3.1.27
   D-arabino-6-Phospho-hex-3-ulose <-> D-fructose-6-phosphate  (cytosol)
   Genes: ciu:G4D55_20120 or jeo:JMA_08730

6. (2S)-Lactyl-2-Diphospho-5'-Guanosine:7,8-Didemethyl-8-Hydroxy-5-Deazariboflavin Lactylphosphotransferase (rxn16235_c), EC 2.7.8.28
   7,8-didemethyl-8-hydroxy-5-deazariboflavin + lactyl-(2)-diphospho-(5')-guanosine -> 10-[(2S,3S,4R)-5-{[(1S)-1-carboxylatoethyl phosphonato]oxy}-2,3,4-trihydroxypentyl]-8-hydroxy- 2,4-dioxo-2H,3H,4H,10H-pyrimido[4,5-b]quinolin-3-ide + H+ + GMP  (cytosol)
   Genes: mfv:Mfer_0319

7. S-FORMYLGLUTATHIONE-HYDROLASE-RXN (rxn38706_c), EC 3.1.2.12
   S-Formylglutathione + H2O <-> GSH + Formate + H+  (cytosol)
   Genes: oai:OLEAN_C09750

Genes: rgl:CS053_14505, lmo:lmo2539, lmo:lmo2133, lmn:LM5578_0394, lmo:lmo2134, lmo:lmo1571, lmo:lmo0830, ciu:G4D55_20120, jeo:JMA_08730, mfv:Mfer_0319, oai:OLEAN_C09750